One subsystem of mbry_add_from_modelseed_4 (xinlia/BuildGEM), a genome-scale metabolic model of Methylocystis bryophila: 12 reactions.
The model file names no subsystems; reactions are grouped by the subsystem or pathway that their identifiers have in BiGG, VMH, KEGG or MetaCyc, so a group may be only a fragment of its pathway.

1. Methane,NADH:oxygen oxidoreductase (hydroxylating), EC 1.14.13.25
   Methane + NADH + O2 + H+ → Methanol + H2O + NAD  (cytosol)

2. methanol:ferricytochrome-c oxidoreductase, EC 1.1.2.7
   2 Cytochrome c3+ + Methanol → Formaldehyde + 2 H+ + 2 Cytochrome c2+  (cytosol)

3. rxn07847, EC 4.2.1.147, 4.3.-.-
   Formaldehyde + H4MPT → H2O + 5,10-Methylenetetrahydromethanopterin  (cytosol)

4. rxn07848, EC 1.5.1.-
   5,10-Methylenetetrahydromethanopterin + NADP → NADPH + 5,10-Methenyltetrahydromethanopterin  (cytosol)

5. 5,10-Methenyltetrahydromethanopterin 10-hydrolase (decyclizing), EC 3.5.4.27
   5,10-Methenyltetrahydromethanopterin + H2O ⇌ 5-Formyl-H4MPT + H+  (cytosol)

6. methane,quinol:oxygen oxidoreductase, EC 1.14.18.3
   Reduced quinone + O2 + Methane → C15602 + H2O + Methanol  (cytosol)

7. Formylmethanofuran:5,6,7,8-tetrahydromethanopterin 5-formyltransferase, EC 2.3.1.101
   Formylmethanofuran + H4MPT + H+ → Methanofuran + 5-Formyl-H4MPT  (cytosol)

8. rxn07849, EC 1.2.99.5
   H2O + Formylmethanofuran → Formate + Methanofuran  (cytosol)

9. Formylmethanofuran:(acceptor) oxidoreductase, EC 1.2.99.5
   H2O + Formylmethanofuran + A → CO2 + Methanofuran + AH2  (cytosol)

10. 5,10-methylenetetrahydromethanopterin:glycine hydroxymethyltransferase, EC 2.1.2.-, 2.1.2.1
   L-Serine + H4MPT → H2O + Glycine + 5,10-Methylenetetrahydromethanopterin  (cytosol)

11. ATP:D-fructose-6-phosphate 1-phosphotransferase, EC 2.7.1.11
   ATP + D-fructose-6-phosphate → D-fructose-1,6-bisphosphate + ADP + H+  (cytosol)

12. D-fructose-1,6-bisphosphate D-glyceraldehyde-3-phosphate-lyase (glycerone-phosphate-forming), EC 4.1.2.13
   D-fructose-1,6-bisphosphate ⇌ Glycerone-phosphate + Glyceraldehyde3-phosphate  (cytosol)

Subsystem: Methane metabolism